AGORA2 Lachnobacterium bovis NK4B19: Thiamine metabolism
Organism: Lachnobacterium bovis NK4B19
7 reactions and 8 genes.
Reactions are grouped by the subsystem they have in other AGORA2 strains.

- 5-amino-1-(5-phospho-D-ribosyl)imidazole + Water => 4-Amino-5-hydroxymethyl-2-methylpyrimidine + glycolaldehyde + 0.5 O2 + hydrogenphosphate in the cytoplasm. 4-amino-5-hydroxymethyl-2-methylpyrimidine synthetase, encoded by G620_RS0104475. MetaNetX MNXR80464.
- 4-Amino-5-hydroxymethyl-2-methylpyrimidine + ATP => 4-Amino-2-methyl-5-phosphomethylpyrimidine + ADP + proton in the cytoplasm. hydroxymethylpyrimidine kinase (ATP) (EC 2.7.1.49), encoded by G620_RS0104560. MetaNetX MNXR2985.
- 4-Amino-2-methyl-5-phosphomethylpyrimidine + ATP => 2-Methyl-4-amino-5-hydroxymethylpyrimidine diphosphate + ADP in the cytoplasm. phosphomethylpyrimidine kinase (EC 2.7.4.7), encoded by G620_RS0104560. MetaNetX MNXR69768.
- 2-Methyl-4-amino-5-hydroxymethylpyrimidine diphosphate + 4-Methyl-5-(2-phosphoethyl)-thiazole + proton => Diphosphate + Thiamin monophosphate in the cytoplasm. thiamine-phosphate diphosphorylase (EC 2.5.1.3), encoded by G620_RS0104470. MetaNetX MNXR55960.
- 5-amino-1-(5-phospho-D-ribosyl)imidazole + Water + Nicotinamide adenine dinucleotide => 4-Amino-2-methyl-5-phosphomethylpyrimidine + 2 Formate + 3 proton + Nicotinamide adenine dinucleotide - reduced in the cytoplasm. 4-amino-2-methyl-5-phosphomethylpyrimidine synthetase, no gene assigned. MetaNetX MNXR68362.
- ATP + L-cysteine + 1-deoxy-D-xylulose 5-phosphate + L-tyrosine => 4-Hydroxy-benzyl alcohol + 4-Methyl-5-(2-phosphoethyl)-thiazole + L-alanine + AMP + Carbon dioxide + Water + proton + Diphosphate in the cytoplasm. thiazole phosphate synthesis, encoded by G620_RS0104455 and unknown genes and (G620_RS0105620 or G620_RS0100455) and G620_RS0104460. MetaNetX MNXR69971.
- ATP + Thiamin => AMP + proton + Thiamine diphosphate in the cytoplasm. Thiamin Pyrophosphokinase (Ec 2.7.6.2), encoded by G620_RS0107840. KEGG R00619; MetaNetX MNXR104886.